A KEGG organism pathway
Organism: Acidovorax sp. 1608163 (Prokaryotes > Bacteria > Betaproteobacteria > Acidovorax)
Projected from a reference pathway through KEGG orthologs, so not all of it need apply to this organism.
Only part of this genome's gene assignments is listed here.

[Reactions]
- p-Tolualdehyde => Toluate. p-Tolualdehyde + NADP+ + H2O <=> Toluate + NADPH + H+ (R05289, EC 1.2.1.28). Catalysed by benzaldehyde dehydrogenase (NAD): EAG14_12670.
- 2-Methylbenzaldehyde => o-Toluate. 2-Methylbenzaldehyde + NADP+ + H2O <=> o-Toluate + NADPH + H+ (R05663, EC 1.2.1.28). Catalysed by benzaldehyde dehydrogenase (NAD): EAG14_12670.
- 3-Methylbenzaldehyde => m-Methylbenzoate. 3-Methylbenzaldehyde + NADP+ + H2O <=> m-Methylbenzoate + NADPH + H+ (R05664, EC 1.2.1.28). Catalysed by benzaldehyde dehydrogenase (NAD): EAG14_12670.
- 2-Hydroxy-2,4-pentadienoate => 4-Hydroxy-2-oxopentanoate. 2-Hydroxy-2,4-pentadienoate + H2O <=> 4-Hydroxy-2-oxopentanoate (R02601, EC 4.2.1.80). Catalysed by 2-keto-4-pentenoate hydratase: EAG14_02255, EAG14_09080.
- 2-Hydroxy-5-methyl-cis,cis-muconate <=> 2-Oxo-5-methyl-cis-muconate (R05389, EC 5.3.2.6). Catalysed by 4-oxalocrotonate tautomerase: EAG14_01660.

The pathway described above: Xylene degradation - Acidovorax sp. 1608163
KEGG pathway acio00622
Class: Metabolism > Xenobiotics biodegradation and metabolism
